C_acetobutylicum (DriesClose/Validation-PaRMMoSaHN): L-methionine biosynthesis II (plants)
Organism: an organism or community that the file does not name
19 reactions and 7 genes.

1. ATP:L-homoserine O-phosphotransferase, EC 2.7.1.39
   ATP + L-Homoserine => H+ + ADP + O-Phospho-L-homoserine  (cytosol)
   Genes: BCPNCO_06490
   KEGG R01771; MetaNetX MNXR100737

2. O-phosphorylhomoserine:selenocysteine Se-(3-amino-3-carboxypropyl)transferase, EC 2.5.1.48
   O-Phospho-L-homoserine + Selenocysteine => Phosphate + Selenocystathionine  (cytosol)
   Genes: BCPNCO_00570 or BCPNCO_02180 or BCPNCO_02185 or BCPNCO_04915 or BCPNCO_14250

3. Selenocystathionine L-homocysteine-lyase (deaminating), EC 4.4.1.13, 4.4.1.6, 4.4.1.8
   H2O + Selenocystathionine => Pyruvate + NH3 + Selenohomocysteine  (cytosol)
   Genes: BCPNCO_02180 or BCPNCO_02185 or BCPNCO_04915
   KEGG R04941; MetaNetX MNXR104316

4. L-Cystine L-Cysteine-lyase (deaminating), EC 4.4.1.1, 4.2.1.15
   H2O + L-Cystine <=> Pyruvate + NH3 + Thiocysteine  (cytosol)
   Genes: BCPNCO_00570 or BCPNCO_02180 or BCPNCO_02185 or BCPNCO_04915 or BCPNCO_14250
   KEGG R02408; MetaNetX MNXR96943

5. 5-methyltetrahydropteroyltri-L-glutamate:L-selenohomocysteine Se-methyltransferase, EC 2.1.1.13
   5-Methyltetrahydropteroyltri-L-glutamate + Selenohomocysteine <=> Tetrahydropteroyltri-L-glutamate + Selenomethionine  (cytosol)
   Genes: BCPNCO_03130

6. O-Acetylhomoserine succinate-lyase (adding cysteine), EC 2.5.1.48
   Selenocysteine + O-Acetylhomoserine <=> H+ + Acetate + Selenocystathionine  (cytosol)
   Genes: BCPNCO_00570 or BCPNCO_02180 or BCPNCO_02185 or BCPNCO_04915 or BCPNCO_14250

7. O-Acetyl-L-homoserine succinate-lyase (adding cysteine), EC 2.5.1.48
   O-Acetyl-L-homoserine + L-Cysteine <=> H+ + Acetate + Cystathionine  (cytosol)
   Genes: BCPNCO_00570 or BCPNCO_02180 or BCPNCO_02185 or BCPNCO_04915 or BCPNCO_14250

8. Cystathionine L-homocysteine-lyase (deaminating), EC 4.4.1.13, 4.4.1.6, 4.4.1.8
   H2O + Cystathionine => Pyruvate + NH3 + Homocysteine  (cytosol)
   Genes: BCPNCO_02180 or BCPNCO_02185 or BCPNCO_04915

9. 5-Methyltetrahydropteroyltri-L-glutamate:L-homocysteine S-methyltransferase, EC 2.1.1.14
   Homocysteine + 5-Methyltetrahydropteroyltri-L-glutamate => L-Methionine + Tetrahydropteroyltri-L-glutamate  (cytosol)
   KEGG R04405; MetaNetX MNXR101555

10. O4-succinyl-L-homoserine:hydrogen sulfide S-(3-amino-3-carboxypropyl)transferase, EC 2.5.1.48
   H2S + O-Succinyl-L-homoserine <=> Succinate + Homocysteine  (cytosol)
   Genes: BCPNCO_00570 or BCPNCO_02180 or BCPNCO_02185 or BCPNCO_04915 or BCPNCO_14250
   KEGG R01288; MetaNetX MNXR104382

11. O-Succinyl-L-homoserine succinate-lyase (adding cysteine), EC 2.5.1.48
   H+ + Succinate + Cystathionine <=> L-Cysteine + O-Succinyl-L-homoserine  (cytosol)
   Genes: BCPNCO_00570 or BCPNCO_02180 or BCPNCO_02185 or BCPNCO_04915 or BCPNCO_14250
   KEGG R02508; MetaNetX MNXR107552

12. L-Cysteine hydrogen-sulfide-lyase (deaminating; pyruvate-forming), EC 4.4.1.1, 4.2.1.15
   H2O + L-Cysteine => H+ + Pyruvate + NH3 + H2S  (cytosol)
   Genes: BCPNCO_00570 or BCPNCO_02180 or BCPNCO_02185 or BCPNCO_04915 or BCPNCO_14250
   KEGG R00782; MetaNetX MNXR96994

13. O-Succinyl-L-homoserine succinate-lyase (adding cysteine), EC 2.5.1.48
   L-Cysteine + O-Succinyl-L-homoserine <=> H+ + Succinate + (2R)-2-azaniumyl-4-{[(2R)-2-azaniumyl-2-carboxylatoethyl]sulfanyl}butanoate  (cytosol)
   Genes: BCPNCO_00570 or BCPNCO_02180 or BCPNCO_02185 or BCPNCO_04915 or BCPNCO_14250

14. O4-succinyl-L-homoserine:L-selenocysteine Se-(3-amino-3-carboxypropyl)transferase, EC 2.5.1.48
   Selenocysteine + O-Succinylhomoserine <=> H+ + Succinate + Selenocystathionine  (cytosol)
   Genes: BCPNCO_00570 or BCPNCO_02180 or BCPNCO_02185 or BCPNCO_04915 or BCPNCO_14250

15. O-phosphorylhomoserine:selenocysteine Se-(3-amino-3-carboxypropyl)transferase, EC 2.5.1.48
   Selenocysteine + O-Phosphorylhomoserine <=> Phosphate + H+ + Selenocystathionine  (cytosol)
   Genes: BCPNCO_00570 or BCPNCO_02180 or BCPNCO_02185 or BCPNCO_04915 or BCPNCO_14250
   KEGG R04944; MetaNetX MNXR109239

16. L-cystathionine L-homocysteine-lyase (deaminating; pyruvate-forming), EC 4.4.1.13, 4.4.1.6, 4.4.1.8
   H2O + (2R)-2-azaniumyl-4-{[(2R)-2-azaniumyl-2-carboxylatoethyl]sulfanyl}butanoate => Pyruvate + NH3 + Homocysteine  (cytosol)
   Genes: BCPNCO_02180 or BCPNCO_02185 or BCPNCO_04915

17. O-succinylhomoserine lyase (methanethiol), EC 2.5.1.48
   MTTL + O-Succinyl-L-homoserine => H+ + L-Methionine + Succinate  (cytosol)
   Genes: BCPNCO_00570 or BCPNCO_02180 or BCPNCO_02185 or BCPNCO_04915 or BCPNCO_14250

18. S-Alkyl-L-cysteine alkylthiol-lyase (deaminating), EC 4.4.1.13, 4.4.1.6, 4.4.1.8
   H2O + H+ + S-Alkyl-L-cysteine => Pyruvate + NH3 + Alkyl thiol  (cytosol)
   Genes: BCPNCO_02180 or BCPNCO_02185 or BCPNCO_04915
   KEGG R02953; MetaNetX MNXR107849

19. RS-CH2-CH(NH3+)COO- thiol-lyase (deaminating), EC 4.4.1.13, 4.4.1.6, 4.4.1.8
   H2O + H+ + S-Aryl-L-cysteine => Pyruvate + NH3 + RSH  (cytosol)
   Genes: BCPNCO_02180 or BCPNCO_02185 or BCPNCO_04915
   KEGG R03528; MetaNetX MNXR108231